Cell Envelope Biosynthesis in an organism or community that the file does not name
Subsystem of YT_bin_42_pep (JianfengLiu1/Biohydrogen_GEMs_iMeta), a genome-scale metabolic model of an organism or community that the file does not name. It holds 19 reactions and 17 genes.
The model file names no subsystems; reactions are grouped by the subsystem or pathway that their identifiers have in BiGG, VMH, KEGG or MetaCyc, so a group may be only a fragment of its pathway.

reaction | equation | compartment | EC | gene rule | PMID
D-alanine-D-alanine ligase (reversible) | 2 D-Alanine + ATP <-> ADP + D-Alanyl-D-alanine + H+ + Phosphate | cytosol | 6.3.2.4 | YT_bin_42_GM001080 | -
UDP-N-acetylmuramoyl-L-alanyl-D-glutamyl-meso-2,6-diaminopimeloyl-D-alanyl-D-alanine synthetase | D-Alanyl-D-alanine + ATP + UDP-N-acetylmuramoyl-L-alanyl-D-gamma-glutamyl-meso-2,6-diaminopimelate -> ADP + H+ + Phosphate + UDP-N-acetylmuramoyl-L-alanyl-D-glutamyl-meso-2,6-diaminopimeloyl-D-alanyl-D-alanine | cytosol | 6.3.2.10 | YT_bin_42_GM001088 | -
Phospho-N-acetylmuramoyl-pentapeptide-transferase (meso-2,6-diaminopimelate) | Undecaprenyl phosphate + UDP-N-acetylmuramoyl-L-alanyl-D-glutamyl-meso-2,6-diaminopimeloyl-D-alanyl-D-alanine -> Undecaprenyl-diphospho-N-acetylmuramoyl-L-alanyl-D-glutamyl-meso-2,6-diaminopimeloyl-D-alanyl-D-alanine + UMP | cytosol | 2.7.8.13 | YT_bin_42_GM001087 | -
UDP-N-acetylglucosamine-N-acetylmuramyl-(pentapeptide)pyrophosphoryl-undecaprenol N-acetylglucosamine transferase | UDP-N-acetyl-D-glucosamine + Undecaprenyl-diphospho-N-acetylmuramoyl-L-alanyl-D-glutamyl-meso-2,6-diaminopimeloyl-D-alanyl-D-alanine -> H+ + Undecaprenyl-diphospho-N-acetylmuramoyl-(N-acetylglucosamine)-L-ala-D-glu-meso-2,6-diaminopimeloyl-D-ala-D-ala + UDP | cytosol | 2.4.1.227 | YT_bin_42_GM001084 | -
Glucosamine-1-phosphate N-acetyltransferase | Acetyl-CoA + D-Glucosamine 1-phosphate -> N-Acetyl-D-glucosamine 1-phosphate + CoA + H+ | cytosol | 2.3.1.157, 2.3.1.4 | YT_bin_42_GM000967 or YT_bin_42_GM001449 | -
UDP-N-acetylglucosamine diphosphorylase | N-Acetyl-D-glucosamine 1-phosphate + H+ + UTP -> Diphosphate + UDP-N-acetyl-D-glucosamine | cytosol | 2.7.7.23 | YT_bin_42_GM000967 or YT_bin_42_GM001449 | -
UDP-N-acetylglucosamine 1-carboxyvinyltransferase | Phosphoenolpyruvate + UDP-N-acetyl-D-glucosamine -> Phosphate + UDP-N-acetyl-3-O-(1-carboxyvinyl)-D-glucosamine | cytosol | 2.5.1.7 | YT_bin_42_GM000869 | -
UDP-N-acetylenolpyruvoylglucosamine reductase | H+ + NADPH + UDP-N-acetyl-3-O-(1-carboxyvinyl)-D-glucosamine -> NADP+ + UDP-N-acetylmuramate | cytosol | 1.3.1.98 | YT_bin_42_GM001081 | -
UDP-N-acetylmuramoyl-L-alanine synthetase | L-Alanine + ATP + UDP-N-acetylmuramate -> ADP + H+ + Phosphate + UDP-N-acetylmuramoyl-L-alanine | cytosol | 6.3.2.8 | YT_bin_42_GM001082 | -
UDP-N-acetylmuramoyl-L-alanyl-D-glutamate synthetase | ATP + D-Glutamate + UDP-N-acetylmuramoyl-L-alanine -> ADP + H+ + Phosphate + UDP-N-acetylmuramoyl-L-alanyl-D-glutamate | cytosol | 6.3.2.9 | YT_bin_42_GM001086 | -
UDP-N-acetylmuramoyl-L-alanyl-D-glutamyl-meso-2,6-diaminopimelate synthetase | Meso-2,6-Diaminoheptanedioate + ATP + UDP-N-acetylmuramoyl-L-alanyl-D-glutamate -> ADP + H+ + Phosphate + UDP-N-acetylmuramoyl-L-alanyl-D-gamma-glutamyl-meso-2,6-diaminopimelate | cytosol | 6.3.2.13 | YT_bin_42_GM000332 | -
UTP-glucose-1-phosphate uridylyltransferase (irreversible) | D-Glucose 1-phosphate + H+ + UTP -> Diphosphate + UDPglucose | cytosol | 2.7.7.64, 2.7.7.9 | YT_bin_42_GM001449 | -
Glutamine-fructose-6-phosphate transaminase | D-Fructose 6-phosphate + L-Glutamine -> D-Glucosamine 6-phosphate + L-Glutamate | cytosol | 2.6.1.16 | YT_bin_42_GM001615 | -
Phosphoglucosamine mutase | D-Glucosamine 1-phosphate <-> D-Glucosamine 6-phosphate | cytosol | 5.4.2.10 | YT_bin_42_GM000305 | -
Glutamate racemase | D-Glutamate <-> L-Glutamate | cytosol | 5.1.1.3 | YT_bin_42_GM000412 or YT_bin_42_GM001111 | -
Undecaprenyl-diphosphatase | H2O + Undecaprenyl diphosphate -> H+ + Phosphate + Undecaprenyl phosphate | cytosol | - | YT_bin_42_GM000205 | -
Undecaprenyl-diphosphatase (periplasm) | H2O + Undecaprenyl diphosphate -> H+ + Phosphate + Undecaprenyl phosphate | extracellular space | - | YT_bin_42_GM000205 | -
GDP-mannose phyrophosphatase | GDP-D-mannose + H2O -> GMP + 2 H+ + D-Mannose 1-phosphate | cytosol | 3.6.1.-, 3.6.1.21 | - | -
Mannose-1-phosphate guanylyltransferase (GDP) | GDP + H+ + D-Mannose 1-phosphate -> GDP-D-mannose + Phosphate | cytosol | 2.7.7.22 | YT_bin_42_GM000273 | -

Genes: YT_bin_42_GM001080, YT_bin_42_GM000967, YT_bin_42_GM001449, YT_bin_42_GM001615, YT_bin_42_GM000412, YT_bin_42_GM001111, YT_bin_42_GM000273, YT_bin_42_GM001087, YT_bin_42_GM000305, YT_bin_42_GM000332, YT_bin_42_GM000869, YT_bin_42_GM001084, YT_bin_42_GM001086, YT_bin_42_GM001082, YT_bin_42_GM001081, YT_bin_42_GM000205, YT_bin_42_GM001088